One subsystem of SRR9222331.asm1 (Gibbons-Lab/2021_microbiome_course_data), a genome-scale metabolic model of an organism or community that the file does not name: 6 reactions and 3 genes.
The model file names no subsystems; reactions are grouped by the subsystem or pathway that their identifiers have in BiGG, VMH, KEGG or MetaCyc, so a group may be only a fragment of its pathway.

1. Benzylsuccinate synthase, EC 4.1.99.11
   Fumarate + Toluene <=> Benzylsuccinate  (cytosol)
   Genes: k79_129_47

2. 2-[hydroxy(phenyl)methyl]-succinyl-CoA dehydrogenase
   (Hydroxymethylphenyl)succinyl-CoA + NAD+ <=> H+ + NADH + O-Succinylbenzoyl-CoA  (cytosol)
   Genes: k79_106_73 and k79_1_15

3. Benzoylsuccinyl-CoA thiolase
   CoA + 4 H+ + O-Succinylbenzoyl-CoA <=> Benzoyl-CoA + Succinyl-CoA  (cytosol)

4. 4-hydroxybenzaldehyde dehydrogenase, EC 1.2.1.28, 1.2.1.64
   4-Hydroxybenzaldehyde + H2O + NAD+ <=> 4-Hydroxybenzoate + 2 H+ + NADH  (cytosol)

5. Benzaldehyde dehydrogenase, EC 1.2.1.28, 1.2.1.29
   Benzaldehyde + H2O + NAD+ <=> Benzoate + 2 H+ + NADH  (cytosol)

6. Benzoate CoA ligase, EC 6.2.1.25
   ATP + Benzoate + CoA + 4 H+ => AMP + Benzoyl-CoA + Diphosphate  (cytosol)

Subsystem: Aromatic Compound degradation